# Microbial metabolism in diverse environments - Chryseobacterium sp. KCF3-3
KEGG pathway chrk01120
Organism: Chryseobacterium sp. KCF3-3 (Prokaryotes > Bacteria > Bacteroidota > Chryseobacterium)
Derived from the reference map by orthology, which does not show that the pathway is active here.
Only part of this genome's gene assignments is listed here.
Class: Pathway map

[Pentose phosphate pathway, oxidative phase, glucose-6P => ribulose-5P (module M00006, complete in this genome)]
Step 1: beta-D-Glucose 6-phosphate <=> D-Glucono-1,5-lactone 6-phosphate. beta-D-Glucose 6-phosphate + NADP+ <=> D-Glucono-1,5-lactone 6-phosphate + NADPH + H+ (R02736, EC 1.1.1.363, 1.1.1.49). Catalysed by glucose-6-phosphate 1-dehydrogenase: zwf (KCF3NO3_43830). Alternatively: beta-D-Glucose 6-phosphate + NAD+ <=> D-Glucono-1,5-lactone 6-phosphate + NADH + H+ (R10907, EC 1.1.1.363). Catalysed by glucose-6-phosphate 1-dehydrogenase: zwf.
Step 2: D-Glucono-1,5-lactone 6-phosphate <=> 6-Phospho-D-gluconate. D-Glucono-1,5-lactone 6-phosphate + H2O <=> 6-Phospho-D-gluconate (R02035, EC 3.1.1.31). Catalysed by 6-phosphogluconolactonase: pgl (KCF3NO3_43820).
Step 3: 6-Phospho-D-gluconate <=> D-Ribulose 5-phosphate. 6-Phospho-D-gluconate + NADP+ <=> D-Ribulose 5-phosphate + CO2 + NADPH + H+ (R01528, EC 1.1.1.44). Catalysed by 6-phosphogluconate dehydrogenase: gndA (KCF3NO3_43840). Alternatively: 6-Phospho-D-gluconate + NAD+ <=> D-Ribulose 5-phosphate + CO2 + NADH + H+ (R10221, EC 1.1.1.343). Catalysed by 6-phosphogluconate dehydrogenase: gndA.

[Pentose phosphate pathway, non-oxidative phase, fructose-6P => ribose-5P (module M00007, complete in this genome)]
Step 1: D-Fructose 6-phosphate + D-Glyceraldehyde 3-phosphate <=> D-Erythrose 4-phosphate + D-Xylulose 5-phosphate. Reaction R01067.
Step 2: D-Erythrose 4-phosphate + D-Fructose 6-phosphate <=> Sedoheptulose 7-phosphate + D-Glyceraldehyde 3-phosphate. Sedoheptulose 7-phosphate + D-Glyceraldehyde 3-phosphate <=> D-Erythrose 4-phosphate + D-Fructose 6-phosphate (R08575, EC 2.2.1.2). Catalysed by transaldolase: fsa (KCF3NO3_43050).
Step 3: Sedoheptulose 7-phosphate + D-Glyceraldehyde 3-phosphate <=> D-Ribose 5-phosphate + D-Xylulose 5-phosphate. Reaction R01641.
Step 4: D-Xylulose 5-phosphate <=> D-Ribulose 5-phosphate. D-Ribulose 5-phosphate <=> D-Xylulose 5-phosphate (R01529, EC 5.1.3.1). Catalysed by ribulose-phosphate 3-epimerase: rpe (KCF3NO3_35930).
Step 5: D-Ribulose 5-phosphate <=> D-Ribose 5-phosphate. D-Ribose 5-phosphate <=> D-Ribulose 5-phosphate (R01056, EC 5.3.1.6). Catalysed by ribose 5-phosphate isomerase B: rpiB (KCF3NO3_15780).

[CAM (Crassulacean acid metabolism), dark (module M00168, complete in this genome)]
Step 1: Phosphoenolpyruvate + CO2 <=> Oxaloacetate. Orthophosphate + Oxaloacetate <=> H2O + Phosphoenolpyruvate + CO2 (R00345, EC 4.1.1.31). Catalysed by phosphoenolpyruvate carboxylase: ppc (KCF3NO3_31710).
Step 2: Oxaloacetate <=> (S)-Malate. (S)-Malate + NAD+ <=> Oxaloacetate + NADH + H+ (R00342, EC 1.1.1.37). Catalysed by malate dehydrogenase: KCF3NO3_04150.

[Pentose phosphate pathway (Pentose phosphate cycle) (module M00004, partly present)]
Step 1: beta-D-Glucose 6-phosphate <=> D-Glucono-1,5-lactone 6-phosphate. Reaction R02736 (zwf), as in step 1 of module M00006. Alternatively: Reaction R10907 (zwf), as in step 1 of module M00006.
Step 2: D-Glucono-1,5-lactone 6-phosphate <=> 6-Phospho-D-gluconate. Reaction R02035 (pgl), as in step 2 of module M00006.
Step 3: 6-Phospho-D-gluconate <=> D-Ribulose 5-phosphate. Reaction R01528 (gndA), as in step 3 of module M00006. Alternatively: Reaction R10221 (gndA), as in step 3 of module M00006.
Step 4: D-Ribulose 5-phosphate <=> D-Xylulose 5-phosphate. Reaction R01529 (rpe), as in step 4 of module M00007.
Step 5: From the product of step 3: D-Ribulose 5-phosphate <=> D-Ribose 5-phosphate. Reaction R01056 (rpiB), as in step 5 of module M00007.
Step 6: D-Ribose 5-phosphate + D-Xylulose 5-phosphate <=> Sedoheptulose 7-phosphate + D-Glyceraldehyde 3-phosphate. Reaction R01641.
Step 7: Sedoheptulose 7-phosphate + D-Glyceraldehyde 3-phosphate <=> D-Erythrose 4-phosphate + D-Fructose 6-phosphate. Reaction R08575 (fsa), as in step 2 of module M00007.
Step 8: D-Erythrose 4-phosphate + D-Xylulose 5-phosphate <=> D-Fructose 6-phosphate + D-Glyceraldehyde 3-phosphate. Reaction R01067.
Step 9: D-Fructose 6-phosphate <=> alpha-D-Glucose 6-phosphate. alpha-D-Glucose 6-phosphate <=> D-Fructose 6-phosphate (R13199, EC 5.3.1.9). Catalysed by glucose-6-phosphate isomerase: pgi (KCF3NO3_12630).
Step 10: alpha-D-Glucose 6-phosphate <=> beta-D-Glucose 6-phosphate (R02739, EC 5.3.1.9). Catalysed by glucose-6-phosphate isomerase: pgi.

[Reductive pentose phosphate cycle (Calvin cycle) (module M00165, partly present)]
Step 1: CO2 + D-Ribulose 1,5-bisphosphate <=> 3-Phospho-D-glycerate. Reaction R00024.
Step 2: 3-Phospho-D-glycerate <=> 3-Phospho-D-glyceroyl phosphate. Reaction R01512.
Step 3: 3-Phospho-D-glyceroyl phosphate <=> D-Glyceraldehyde 3-phosphate. D-Glyceraldehyde 3-phosphate + Orthophosphate + NAD+ <=> 3-Phospho-D-glyceroyl phosphate + NADH + H+ (R01061, EC 1.2.1.12). Catalysed by glyceraldehyde 3-phosphate dehydrogenase (phosphorylating): gapA (KCF3NO3_08120).
Step 4: D-Glyceraldehyde 3-phosphate <=> Glycerone phosphate (R01015, EC 5.3.1.1). Catalysed by triosephosphate isomerase (TIM): tpiA (KCF3NO3_28950).
Step 5: D-Glyceraldehyde 3-phosphate + Glycerone phosphate <=> D-Fructose 1,6-bisphosphate. D-Fructose 1,6-bisphosphate <=> Glycerone phosphate + D-Glyceraldehyde 3-phosphate (R01068, EC 4.1.2.13). Catalysed by fructose-bisphosphate aldolase, class II: fbaA (KCF3NO3_16450).
Step 6: D-Fructose 1,6-bisphosphate <=> D-Fructose 6-phosphate. D-Fructose 1,6-bisphosphate + H2O <=> D-Fructose 6-phosphate + Orthophosphate (R00762, EC 3.1.3.11). Catalysed by fructose-1,6-bisphosphatase I: fbp (KCF3NO3_02910).
Step 7: D-Fructose 6-phosphate + D-Glyceraldehyde 3-phosphate <=> D-Erythrose 4-phosphate + D-Xylulose 5-phosphate. Reaction R01067.
Step 8: D-Erythrose 4-phosphate + Glycerone phosphate <=> Sedoheptulose 1,7-bisphosphate. Sedoheptulose 1,7-bisphosphate <=> Glycerone phosphate + D-Erythrose 4-phosphate (R01829, EC 4.1.2.13). Catalysed by fructose-bisphosphate aldolase, class II: fbaA.
Step 9: From the product of step 7: D-Erythrose 4-phosphate + D-Fructose 6-phosphate <=> Sedoheptulose 7-phosphate + D-Glyceraldehyde 3-phosphate. Reaction R08575 (fsa), as in step 2 of module M00007.
Step 10: From the product of step 8: Sedoheptulose 1,7-bisphosphate <=> Sedoheptulose 7-phosphate. Reaction R01845.
Step 11: Sedoheptulose 7-phosphate + D-Glyceraldehyde 3-phosphate <=> D-Ribose 5-phosphate + D-Xylulose 5-phosphate. Reaction R01641.
Step 12: D-Ribose 5-phosphate <=> D-Ribulose 5-phosphate. Reaction R01056 (rpiB), as in step 5 of module M00007.
Step 13: From the product of step 11: D-Xylulose 5-phosphate <=> D-Ribulose 5-phosphate. Reaction R01529 (rpe), as in step 4 of module M00007.
Step 14: D-Ribulose 5-phosphate <=> D-Ribulose 1,5-bisphosphate. Reaction R01523.

[Further reactions]
Acetyl-CoA <=> Malonyl-CoA. ATP + Acetyl-CoA + HCO3- <=> ADP + Orthophosphate + Malonyl-CoA (R00742, EC 6.4.1.2). Catalysed by acetyl-CoA carboxylase, biotin carboxylase subunit: accC (KCF3NO3_10550); acetyl-CoA carboxylase carboxyl transferase subunit beta: accD (KCF3NO3_16440); acetyl-CoA carboxylase biotin carboxyl carrier protein: accB (KCF3NO3_10540).
(S)-Methylmalonyl-CoA <=> (R)-Methylmalonyl-CoA. (R)-Methylmalonyl-CoA <=> (S)-Methylmalonyl-CoA (R02765, EC 5.1.99.1). Catalysed by methylmalonyl-CoA/ethylmalonyl-CoA epimerase: mce (KCF3NO3_23560).
Fumarate <=> (S)-Malate. (S)-Malate <=> Fumarate + H2O (R01082, EC 4.2.1.2). Catalysed by fumarate hydratase, class I: fumA (KCF3NO3_12920); fumarate hydratase, class II: fumC (KCF3NO3_12930).
Acetoacetyl-CoA <=> Acetyl-CoA. 2 Acetyl-CoA <=> CoA + Acetoacetyl-CoA (R00238, EC 2.3.1.9). Catalysed by acetyl-CoA C-acetyltransferase: KCF3NO3_37010.
Succinate <=> Succinyl-CoA. ATP + Succinate + CoA <=> ADP + Orthophosphate + Succinyl-CoA (R00405, EC 6.2.1.5). Catalysed by succinyl-CoA synthetase alpha subunit: sucD (KCF3NO3_04920); succinyl-CoA synthetase beta subunit: sucC (KCF3NO3_07980).
(2S)-Ethylmalonyl-CoA <=> (2R)-Ethylmalonyl-CoA (R09979, EC 5.1.99.1). Catalysed by methylmalonyl-CoA/ethylmalonyl-CoA epimerase: mce.
Oxaloacetate + Acetyl-CoA <=> Citrate. Citrate + CoA <=> Acetyl-CoA + H2O + Oxaloacetate (R00351, EC 2.3.3.5). Catalysed by 2-methylcitrate synthase: prpC (KCF3NO3_26990).
2-Oxoglutarate <=> L-Glutamate. L-Glutamate + NADP+ + H2O <=> 2-Oxoglutarate + Ammonia + NADPH + H+ (R00248, EC 1.4.1.4). Catalysed by glutamate dehydrogenase (NADP+): gdhA (KCF3NO3_17430).
(S)-2-Hydroxyglutarate <=> 2-Oxoglutarate. (S)-2-Hydroxyglutarate + Quinone <=> 2-Oxoglutarate + Hydroquinone (R12217, EC 1.1.5.13). Catalysed by (S)-2-hydroxyglutarate dehydrogenase: lhgO (KCF3NO3_05280).
L-2-Aminoadipate 6-semialdehyde <=> L-2-Aminoadipate (R13037). Catalysed by L-aminoadipate-semialdehyde dehydrogenase: KCF3NO3_38140.
2-Phospho-D-glycerate <=> Phosphoenolpyruvate. 2-Phospho-D-glycerate <=> Phosphoenolpyruvate + H2O (R00658, EC 4.2.1.11). Catalysed by enolase 1/2/3: eno (KCF3NO3_20910).
Phenylacetyl-CoA <=> 2-(1,2-Epoxy-1,2-dihydrophenyl)acetyl-CoA. Phenylacetyl-CoA + Oxygen + NADPH + H+ <=> 2-(1,2-Epoxy-1,2-dihydrophenyl)acetyl-CoA + H2O + NADP+ (R09838, EC 1.14.13.149). Catalysed by ring-1,2-phenylacetyl-CoA epoxidase subunit PaaA: paaA (KCF3NO3_22030); ring-1,2-phenylacetyl-CoA epoxidase subunit PaaB: paaB (KCF3NO3_22040); ring-1,2-phenylacetyl-CoA epoxidase subunit PaaC: paaC (KCF3NO3_22050); ring-1,2-phenylacetyl-CoA epoxidase subunit PaaD: paaJ (KCF3NO3_22070); ring-1,2-phenylacetyl-CoA epoxidase subunit PaaE: paaK_1 (KCF3NO3_22020), paaK_2 (KCF3NO3_37900).
2-(1,2-Epoxy-1,2-dihydrophenyl)acetyl-CoA <=> 2-Oxepin-2(3H)-ylideneacetyl-CoA (R09837, EC 5.3.3.18). Catalysed by 2-(1,2-epoxy-1,2-dihydrophenyl)acetyl-CoA isomerase: paaG (KCF3NO3_22080).
2-Oxepin-2(3H)-ylideneacetyl-CoA <=> 3-Oxo-5,6-dehydrosuberyl-CoA semialdehyde. 2-Oxepin-2(3H)-ylideneacetyl-CoA + H2O <=> 3-Oxo-5,6-dehydrosuberyl-CoA semialdehyde (R09836, EC 3.3.2.12). Catalysed by oxepin-CoA hydrolase / 3-oxo-5,6-dehydrosuberyl-CoA semialdehyde dehydrogenase: paaZ (KCF3NO3_22190).
3-Oxo-5,6-dehydrosuberyl-CoA semialdehyde <=> 3-Oxo-5,6-dehydrosuberyl-CoA. 3-Oxo-5,6-dehydrosuberyl-CoA semialdehyde + NADP+ + H2O <=> 3-Oxo-5,6-dehydrosuberyl-CoA + NADPH + H+ (R09820, EC 1.2.1.91). Catalysed by oxepin-CoA hydrolase / 3-oxo-5,6-dehydrosuberyl-CoA semialdehyde dehydrogenase: paaZ.
3-Oxo-5,6-dehydrosuberyl-CoA <=> 5-Carboxy-2-pentenoyl-CoA. 3-Oxo-5,6-dehydrosuberyl-CoA + CoA <=> 5-Carboxy-2-pentenoyl-CoA + Acetyl-CoA (R09839, EC 2.3.1.223). Catalysed by 2-(1,2-epoxy-1,2-dihydrophenyl)acetyl-CoA isomerase: paaG.
3-Oxoadipyl-CoA <=> Succinyl-CoA. Succinyl-CoA + Acetyl-CoA <=> CoA + 3-Oxoadipyl-CoA (R00829, EC 2.3.1.174). Catalysed by 3-oxoadipyl-CoA thiolase: pcaF (KCF3NO3_22140).
Acetate <=> Acetyl-CoA. ATP + Acetate + CoA <=> AMP + Diphosphate + Acetyl-CoA (R00235, EC 6.2.1.1). Catalysed by acetyl-CoA synthetase: acs (KCF3NO3_32010).
5,10-Methylenetetrahydrofolate <=> 5-Methyltetrahydrofolate. 5-Methyltetrahydrofolate + NAD+ <=> 5,10-Methylenetetrahydrofolate + NADH + H+ (R07168, EC 1.5.1.54). Catalysed by methylenetetrahydrofolate reductase (NADH): metF (KCF3NO3_21360).
(2R)-3-Sulfolactate <=> 3-Sulfopyruvate. (2R)-3-Sulfolactate + NAD+ <=> 3-Sulfopyruvate + NADH + H+ (R07136, EC 1.1.1.37). Catalysed by malate dehydrogenase: KCF3NO3_04150.
L-Aspartate <=> 4-Phospho-L-aspartate. ATP + L-Aspartate <=> ADP + 4-Phospho-L-aspartate (R00480, EC 2.7.2.4). Catalysed by aspartate kinase: KCF3NO3_02920; bifunctional aspartokinase / homoserine dehydrogenase 1: thrA (KCF3NO3_07570).
D-Galacturonate <=> D-Tagaturonate (R01983, EC 5.3.1.12). Catalysed by glucuronate isomerase: uxaC (KCF3NO3_37500).
D-Fructose 6-phosphate <=> D-Fructose 1,6-bisphosphate. ATP + D-Fructose 6-phosphate <=> ADP + D-Fructose 1,6-bisphosphate (R00756, EC 2.7.1.11). Catalysed by 6-phosphofructokinase 1: pfkA (KCF3NO3_08110).
Oxaloacetate <=> Phosphoenolpyruvate. ATP + Oxaloacetate <=> ADP + Phosphoenolpyruvate + CO2 (R00341, EC 4.1.1.49). Catalysed by phosphoenolpyruvate carboxykinase (ATP): pckA (KCF3NO3_19630).
Sulfate <=> Adenylyl sulfate. ATP + Sulfate <=> Diphosphate + Adenylyl sulfate (R00529, EC 2.7.7.4). Catalysed by sulfate adenylyltransferase subunit 1: KCF3NO3_40210; sulfate adenylyltransferase subunit 2: cysD (KCF3NO3_40200).
Sulfite <=> Hydrogen sulfide. Hydrogen sulfide + 3 NADP+ + 3 H2O <=> Sulfite + 3 NADPH + 3 H+ (R00858, EC 1.8.1.2). Catalysed by sulfite reductase (NADPH) hemoprotein beta-component: cysI (KCF3NO3_40260).
2-Methylcitrate <=> (Z)-But-2-ene-1,2,3-tricarboxylate. 2-Methylcitrate <=> (Z)-But-2-ene-1,2,3-tricarboxylate + H2O (R04424, EC 4.2.1.79). Catalysed by 2-methylcitrate dehydratase: prpD (KCF3NO3_26980).
Acetaldehyde <=> Acetate. Acetaldehyde + NADP+ + H2O <=> Acetate + NADPH + H+ (R00711, EC 1.2.1.-). Catalysed by aldehyde dehydrogenase: KCF3NO3_03330.
Fumarate + Acetoacetate <=> 4-Fumarylacetoacetate. Acetoacetate + Fumarate <=> 4-Fumarylacetoacetate + H2O (R01364, EC 3.7.1.2). Catalysed by fumarylacetoacetase: fahA (KCF3NO3_25890).
(S)-Malate <=> Glyoxylate. (S)-Malate + CoA <=> Acetyl-CoA + H2O + Glyoxylate (R00472, EC 2.3.3.9). Catalysed by malate synthase: aceB (KCF3NO3_06600).
Pyruvate <=> Phosphoenolpyruvate. ATP + Pyruvate <=> ADP + Phosphoenolpyruvate (R00200, EC 2.7.1.40). Catalysed by pyruvate kinase: pyk (KCF3NO3_09720).
Pyruvate <=> Acetyl-CoA. Pyruvate + CoA + NAD+ <=> Acetyl-CoA + CO2 + NADH + H+ (R00209, EC 1.2.1.104). Catalysed by pyruvate dehydrogenase E1 component subunit alpha: pdhA (KCF3NO3_36830); dihydrolipoyl dehydrogenase: lpdA_1 (KCF3NO3_31650), lpdA_2 (KCF3NO3_42890), lpdA_3 (KCF3NO3_47940); pyruvate dehydrogenase E2 component (dihydrolipoyllysine-residue acetyltransferase): KCF3NO3_36840.
2-Oxoglutarate <=> Succinyl-CoA. 2-Oxoglutarate + CoA + NAD+ <=> Succinyl-CoA + CO2 + NADH + H+ (R08549, EC 1.2.1.105). Catalysed by dihydrolipoyl dehydrogenase: lpdA_1, lpdA_2, lpdA_3; 2-oxoglutarate dehydrogenase E2 component (dihydrolipoamide succinyltransferase): KCF3NO3_42120.
L-Glutamate <=> L-Glutamyl-tRNA(Glu). tRNA(Glu) + L-Glutamate + ATP <=> L-Glutamyl-tRNA(Glu) + Diphosphate + AMP (R05578, EC 6.1.1.17). Catalysed by glutamyl-tRNA synthetase: gltX (KCF3NO3_10680).
L-Glutamyl-tRNA(Glu) <=> (S)-4-Amino-5-oxopentanoate. L-Glutamyl-tRNA(Glu) + NADPH + H+ <=> (S)-4-Amino-5-oxopentanoate + tRNA(Glu) + NADP+ (R04109, EC 1.2.1.70). Catalysed by glutamyl-tRNA reductase: hemA (KCF3NO3_17840).
(S)-4-Amino-5-oxopentanoate <=> 5-Aminolevulinate. 5-Aminolevulinate <=> (S)-4-Amino-5-oxopentanoate (R02272, EC 5.4.3.8). Catalysed by glutamate-1-semialdehyde 2,1-aminomutase: hemL (KCF3NO3_03570).
5-Aminolevulinate <=> Porphobilinogen. 2 5-Aminolevulinate <=> Porphobilinogen + 2 H2O (R00036, EC 4.2.1.24). Catalysed by porphobilinogen synthase: hemB (KCF3NO3_04870).
Porphobilinogen <=> Hydroxymethylbilane. 4 Porphobilinogen + H2O <=> Hydroxymethylbilane + 4 Ammonia (R00084, EC 2.5.1.61). Catalysed by hydroxymethylbilane synthase: hemC (KCF3NO3_17830).
Isocitrate <=> Glyoxylate. Isocitrate <=> Succinate + Glyoxylate (R00479, EC 4.1.3.1). Catalysed by isocitrate/methylisocitrate lyase: aceA (KCF3NO3_06590).
Hydrogen sulfide + O-Acetyl-L-serine <=> Acetate + L-Cysteine. O-Acetyl-L-serine + Hydrogen sulfide <=> L-Cysteine + Acetate (R00897, EC 2.5.1.47). Catalysed by cysteine synthase: cysK (KCF3NO3_40230).
2-Phospho-D-glycerate <=> 3-Phospho-D-glycerate (R01518, EC 5.4.2.12). Catalysed by 2,3-bisphosphoglycerate-independent phosphoglycerate mutase: gpmI (KCF3NO3_36520).
alpha-D-Glucose 6-phosphate <=> beta-D-Fructose 6-phosphate (R02740, EC 5.3.1.9). Catalysed by glucose-6-phosphate isomerase: pgi.
Homogentisate <=> 4-Maleylacetoacetate. Homogentisate + Oxygen <=> 4-Maleylacetoacetate (R02519, EC 1.13.11.5). Catalysed by homogentisate 1,2-dioxygenase: KCF3NO3_25950.
Urea <=> HCO3- + Ammonia. Urea + 2 H2O <=> HCO3- + 2 Ammonia (R13420, EC 3.5.1.5). Catalysed by urease subunit alpha: ureC (KCF3NO3_01590); urease subunit gamma: ureA (KCF3NO3_01610).
D-Fructose 1-phosphate <=> Glycerone phosphate. D-Fructose 1-phosphate <=> Glycerone phosphate + D-Glyceraldehyde (R02568, EC 4.1.2.13). Catalysed by fructose-bisphosphate aldolase, class II: fbaA.
beta-D-Glucose <=> beta-D-Glucose 6-phosphate. ATP + beta-D-Glucose <=> ADP + beta-D-Glucose 6-phosphate (R01600, EC 2.7.1.2). Catalysed by glucokinase: glk (KCF3NO3_28670).
alpha-D-Glucose <=> alpha-D-Glucose 6-phosphate. ATP + alpha-D-Glucose <=> ADP + alpha-D-Glucose 6-phosphate (R01786, EC 2.7.1.2). Catalysed by glucokinase: glk.
D-Glucuronate <=> D-Fructuronate (R01482, EC 5.3.1.12). Catalysed by glucuronate isomerase: uxaC.
Pyridoxamine <=> Pyridoxal. Pyridoxamine + H2O + Oxygen <=> Pyridoxal + Ammonia + Hydrogen peroxide (R01710, EC 1.4.3.5). Catalysed by pyridoxamine 5'-phosphate oxidase: pdxH (KCF3NO3_06060).
Pyridoxine <=> Pyridoxal. Pyridoxine + Oxygen <=> Pyridoxal + Hydrogen peroxide (R01711, EC 1.4.3.5). Catalysed by pyridoxamine 5'-phosphate oxidase: pdxH.
O-Phospho-L-homoserine <=> L-Threonine. O-Phospho-L-homoserine + H2O <=> L-Threonine + Orthophosphate (R01466, EC 4.2.3.1). Catalysed by threonine synthase: thrC (KCF3NO3_07590).
L-Homoserine <=> L-Aspartate 4-semialdehyde. L-Homoserine + NAD+ <=> L-Aspartate 4-semialdehyde + NADH + H+ (R01773, EC 1.1.1.3). Catalysed by bifunctional aspartokinase / homoserine dehydrogenase 1: thrA.
L-Homoserine <=> L-Aspartate 4-semialdehyde. L-Homoserine + NADP+ <=> L-Aspartate 4-semialdehyde + NADPH + H+ (R01775, EC 1.1.1.3). Catalysed by bifunctional aspartokinase / homoserine dehydrogenase 1: thrA.
L-Homoserine <=> O-Succinyl-L-homoserine. Succinyl-CoA + L-Homoserine <=> CoA + O-Succinyl-L-homoserine (R01777, EC 2.3.1.46). Catalysed by homoserine O-acetyltransferase/O-succinyltransferase: KCF3NO3_21300.
Pectin <=> Pectate. Pectin + n H2O <=> n Methanol + Pectate (R02362, EC 3.1.1.11). Catalysed by pectinesterase: KCF3NO3_37450.
LL-2,6-Diaminoheptanedioate <=> meso-2,6-Diaminoheptanedioate (R02735, EC 5.1.1.7). Catalysed by diaminopimelate epimerase: dapF (KCF3NO3_31790).
meso-2,6-Diaminoheptanedioate <=> L-Lysine. meso-2,6-Diaminoheptanedioate <=> L-Lysine + CO2 (R00451, EC 4.1.1.20). Catalysed by diaminopimelate decarboxylase: lysA (KCF3NO3_13220).
D-Allose 6-phosphate <=> D-Allulose 6-phosphate (R09030, EC 5.3.1.6). Catalysed by ribose 5-phosphate isomerase B: rpiB.
O-Phospho-L-serine <=> 3-Phosphonooxypyruvate. O-Phospho-L-serine + 2-Oxoglutarate <=> 3-Phosphonooxypyruvate + L-Glutamate (R04173, EC 2.6.1.52). Catalysed by phosphoserine aminotransferase: serC (KCF3NO3_36090).
2,3,4,5-Tetrahydrodipicolinate <=> (2S,4S)-4-Hydroxy-2,3,4,5-tetrahydrodipicolinate. 2,3,4,5-Tetrahydrodipicolinate + NAD+ + H2O <=> (2S,4S)-4-Hydroxy-2,3,4,5-tetrahydrodipicolinate + NADH + H+ (R04198, EC 1.17.1.8). Catalysed by 4-hydroxy-tetrahydrodipicolinate reductase: dapB (KCF3NO3_27440).
2,3,4,5-Tetrahydrodipicolinate <=> (2S,4S)-4-Hydroxy-2,3,4,5-tetrahydrodipicolinate. 2,3,4,5-Tetrahydrodipicolinate + NADP+ + H2O <=> (2S,4S)-4-Hydroxy-2,3,4,5-tetrahydrodipicolinate + NADPH + H+ (R04199, EC 1.17.1.8). Catalysed by 4-hydroxy-tetrahydrodipicolinate reductase: dapB.
N-Succinyl-LL-2,6-diaminoheptanedioate <=> N-Succinyl-2-L-amino-6-oxoheptanedioate. N-Succinyl-LL-2,6-diaminoheptanedioate + 2-Oxoglutarate <=> N-Succinyl-2-L-amino-6-oxoheptanedioate + L-Glutamate (R04475, EC 2.6.1.17). Catalysed by acetylornithine/N-succinyldiaminopimelate aminotransferase: KCF3NO3_06120, KCF3NO3_32130.

[Other genes on the map]
prpB (KCF3NO3_27000): methylisocitrate lyase [K03417; EC 4.1.3.30]

[Modules complete in this genome]
Pentose phosphate pathway, oxidative phase, glucose-6P => ribulose-5P (M00006)
Pentose phosphate pathway, non-oxidative phase, fructose-6P => ribose-5P (M00007)
CAM (Crassulacean acid metabolism), dark (M00168)
Methylcitrate cycle (M00982)
